One subsystem of The Consensus Genome-Scale Metabolic Model of Yeast (sys-bio/temp-biomodels), a genome-scale metabolic model of Saccharomyces cerevisiae S288C: 3 reactions and 8 genes.
The model file names no subsystems; reactions are grouped by the subsystem or pathway that their identifiers have in BiGG, VMH, KEGG or MetaCyc, so a group may be only a fragment of its pathway.

- 6-(N-acetyl-alpha-D-glucosaminyl)-1-phosphatidyl-1D-myo-inositol + H2O <-> 6-(alpha-D-glucosaminyl)-1-phosphatidyl-1D-myo-inositol + acetate + H+ in the endoplasmic reticulum. GPI-anchor assembly, step 2 (EC 3.5.1.89), encoded by GPI12. NOTES: alternative MetaNetX ID MNXR95258 (PR #220) | KEGG ID curated (PR #220)
- UDP-N-acetyl-alpha-D-glucosamine + 1-phosphatidyl-1D-myo-inositol <-> H+ + UDP + G00143 in the endoplasmic reticulum. Phosphatidylinositol N-acetylglucosaminyltransferase subunit GPI19 (GPI-GlcNAc transferase complex subunit GPI19) (GPI-GnT subunit GPI19) (EC 2.4.1.198), encoded by GPI19 and GPI1 and GPI15 and GPI2 and SPT14 and ERI1. NOTES: added after new annotation (PR #142)
- dolichyl D-mannosyl phosphate + G00149 <-> dolichyl phosphate + H+ + G00140 in the endoplasmic reticulum. GPI mannosyltransferase 4 (EC 2.4.1.-) (GPI mannosyltransferase IV) (GPI-MT-IV), encoded by SMP3. NOTES: added after new annotation (PR #142)

Subsystem: Glycosylphosphatidylinositol (GPI)-anchor biosynthesis